AGORA2 Escherichia coli N1: Nucleotide salvage pathway
Organism: Escherichia coli N1
4 reactions and 6 genes.

reaction | equation | compartment | EC | gene rule | PMID
Adenine Phosphoribosyltransferase | Adenine + 5-Phospho-alpha-D-ribose 1-diphosphate → AMP + Diphosphate | cytosol | 2.4.2.7, 2.4.2.8 | ECN1_RS19965 or WP_000127356.1 | -
Guanine Phosphoribosyltransferase | Guanine + 5-Phospho-alpha-D-ribose 1-diphosphate → GMP + Diphosphate | cytosol | 2.4.2.22, 2.4.2.7, 2.4.2.8 | ECN1_RS21405 or ECN1_RS20860 | -
Hypoxanthine Phosphoribosyltransferase (Hypoxanthine) | Hypoxanthine + 5-Phospho-alpha-D-ribose 1-diphosphate → IMP + Diphosphate | cytosol | 2.4.2.8 | ECN1_RS21405 | -
uracil phosphoribosyltransferase | 5-Phospho-alpha-D-ribose 1-diphosphate + uracil → Diphosphate + UMP | cytosol | 2.4.2.9 | (WP_001295473.1 or ECN1_RS10110) and unknown gene | -

Genes: ECN1_RS19965, WP_000127356.1, ECN1_RS21405, ECN1_RS20860, WP_001295473.1, ECN1_RS10110